Glyoxylate and dicarboxylate metabolism in Salmonella enterica subsp enterica serovar Hadar str 2011K 0112
Subsystem of AGORA2 Salmonella enterica subsp enterica serovar Hadar str 2011K 0112, a genome-scale metabolic model of Salmonella enterica subsp enterica serovar Hadar str 2011K 0112, version 2.01. It holds 13 reactions and 35 genes.

1. 2-Hydroxy-3-oxoadipate glyoxylate-lyase (carboxylating) (2H3OGL)
   2-Hydroxy-3-oxoadipate + CO2 <=> 2-Oxoglutarate + glyoxylate + H+  (cytosol)
   Genes: B388_RS0114925

2. glyoxalate carboligase (GLXCL), EC 4.1.1.47
   2 glyoxylate + H+ => 2-Hydroxy-3-oxopropanoate + CO2  (cytosol)
   Genes: B388_RS0104475 or WP_001096865.1
   MetaNetX MNXR2736

3. hydroxypyruvate isomerase (HPYRI), EC 5.3.1.22
   3-hydroxypyruvate <=> 2-Hydroxy-3-oxopropanoate  (cytosol)
   Genes: B388_RS0104480 or B388_RS0118470 or WP_000943591.1
   MetaNetX MNXR3014

4. tartronate semialdehyde reductase irreversible (TRSAR)
   2-Hydroxy-3-oxopropanoate + H+ + NADH => D-glycerate + NAD+  (cytosol)
   Genes: (WP_000178106.1 or WP_000765811.1 or B388_RS0104485 or B388_RS0107215) or (WP_000178106.1 or B388_RS0104485 or WP_000765811.1 or B388_RS0107215)

5. Glycerate Kinase (GLYCK2), EC 2.7.1.165, 2.7.1.31
   ATP + D-glycerate => D-Glycerate 2-phosphate + ADP + H+  (cytosol)
   Genes: B388_RS0117780 or B388_RS0119090
   KEGG R08572; MetaNetX MNXR100329

6. tartronate semialdehyde reductase, NADP (TRSARry), EC 1.1.1.60
   2-Hydroxy-3-oxopropanoate + H+ + NADPH <=> D-glycerate + NADP+  (cytosol)
   Genes: (WP_000178106.1 or B388_RS0107215 or B388_RS0104485 or WP_000765811.1) or (WP_000178106.1 or WP_000765811.1 or B388_RS0104485 or B388_RS0107215)
   MetaNetX MNXR6034

7. Glyoxylate Oxidase (GLXO1)
   glyoxylate + H2O + NAD+ => 2 H+ + NADH + oxalate(2-)  (cytosol)
   Genes: WP_000153505.1 or B388_RS0106610 or WP_001097682.1 or WP_000183988.1
   MetaNetX MNXR100304

8. Glyoxylate synthase, reversible (GLXS), EC 2.3.3.9
   CoA + H+ + L-malate <=> Acetyl-CoA + glyoxylate + H2O  (cytosol)
   Genes: 1212559.4.4130_44.peg
   MetaNetX MNXR3388

9. formamidase (FORAMD), EC 3.5.1.49
   Formamide + H2O => Formate + Ammonium  (cytosol)

10. Formate Dehydrogenase (FDH), EC 1.2.1.2
   Formate + NAD+ => CO2 + NADH  (cytosol)
   Genes: B388_RS0110705 or (B388_RS0110695 or B388_RS0110690) or B388_RS0110700 or (B388_RS0115975 or B388_RS0115970) or B388_RS0115985 or B388_RS0115980 or B388_RS0115965
   Rhea 15988; KEGG R00519; MetaNetX MNXR99475

11. lacaldehyde reductase (S-propane-1,2-diol forming) (LCARS), EC 1.1.1.77
   H+ + (S)-lactaldehyde + NADH <=> (S)-propane-1,2-diol + NAD+  (cytosol)
   Genes: (WP_000013563.1 or B388_RS0105735 or WP_000009255.1) or (WP_000013563.1 or B388_RS0105735 or WP_000009255.1)
   Rhea 15936; KEGG R02258; MetaNetX MNXR95714

12. Phosphoglycolate Phosphatase (PGLYCP), EC 3.1.3.18
   2-phosphonatoglycolate(3-) + H2O => glycolate + phosphate  (cytosol)
   Genes: WP_000359652.1 or B388_RS0121475
   MetaNetX MNXR4193

13. L(+)-tartrate dehydratase (TARTD), EC 4.2.1.32
   L-tartrate => H2O + Oxaloacetate  (cytosol)
   Genes: B388_RS0107750 or (B388_RS0107755 or B388_RS0112460 or B388_RS23540)
   MetaNetX MNXR8544

Genes: B388_RS0114925, B388_RS0110705, B388_RS0110695, B388_RS0110690, B388_RS0110700, B388_RS0115975, B388_RS0115970, B388_RS0115985, B388_RS0115980, B388_RS0115965, B388_RS0104475, WP_001096865.1, WP_000153505.1, B388_RS0106610, WP_001097682.1, WP_000183988.1, 1212559.4.4130_44.peg, B388_RS0117780, B388_RS0119090, B388_RS0104480, B388_RS0118470, WP_000943591.1, WP_000013563.1, B388_RS0105735, WP_000009255.1, WP_000359652.1, B388_RS0121475, B388_RS0107750, B388_RS0107755, B388_RS0112460, B388_RS23540, WP_000178106.1, WP_000765811.1, B388_RS0104485, B388_RS0107215